One subsystem of 1357 (emmaatlls/git_repository_emma), a genome-scale metabolic model of an organism or community that the file does not name: 4 reactions and 5 genes.
The model file names no subsystems; reactions are grouped by the subsystem or pathway that their identifiers have in BiGG, VMH, KEGG or MetaCyc, so a group may be only a fragment of its pathway.

1. Acetoacetyl-CoA:acetate CoA-transferase, EC 6.2.1.16
   Acetoacetate + ATP + CoA => Acetoacetyl-CoA + AMP + Diphosphate  (cytosol)
   Genes: DGOLGJ_01047

2. (S)-Methylmalonate semialdehyde:NAD+ oxidoreductase (CoA-propanoylating), EC 1.2.1.27
   CoA + (S)-Methylmalonate semialdehyde + NAD+ => CO2 + NADH + Propanoyl-CoA  (cytosol)
   Genes: DGOLGJ_01404 or DGOLGJ_02807

3. Propionyl-CoA carboxylase, EC 6.4.1.3
   ATP + Bicarbonate + Propanoyl-CoA => ADP + H+ + (S)-Methylmalonyl-CoA + Phosphate  (cytosol)
   Genes: DGOLGJ_01618 or DGOLGJ_02839

4. PPNDH2
   FAD + Propanoyl-CoA <=> FADH2 + Propenoyl-CoA  (cytosol)
   Genes: DGOLGJ_01404 or DGOLGJ_02807

Subsystem: Propanoate metabolism